Metabolic pathways - Novosphingobium sp. BL-52-GroH (part 1 of 4)
KEGG pathway novb01100
Organism: Novosphingobium sp. BL-52-GroH (Prokaryotes > Bacteria > Alphaproteobacteria > Novosphingobium)
Genes are placed on KEGG's reference pathway by orthology. The organism may not use every step.
Only part of this genome's gene assignments is listed here.
Class: Pathway map

Fatty acid biosynthesis, elongation (module M00083, complete in this genome):
1) Acetyl-[acyl-carrier protein] + Malonyl-[acyl-carrier protein] <=> Acetoacetyl-[acp]. Acetyl-[acyl-carrier protein] + Malonyl-[acyl-carrier protein] <=> Acetoacetyl-[acp] + CO2 + Acyl-carrier protein (R04355, EC 2.3.1.179). Catalysed by 3-oxoacyl-[acyl-carrier-protein] synthase II: fabF (ACFFDA_16775).
2) Acetoacetyl-[acp] <=> (3R)-3-Hydroxybutanoyl-[acyl-carrier protein]. (3R)-3-Hydroxybutanoyl-[acyl-carrier protein] + NADP+ <=> Acetoacetyl-[acp] + NADPH + H+ (R04533, EC 1.1.1.100). Catalysed by 3-oxoacyl-[acyl-carrier protein] reductase: ACFFDA_03240, ACFFDA_09310, ACFFDA_15355, ACFFDA_19705.
3) (3R)-3-Hydroxybutanoyl-[acyl-carrier protein] <=> But-2-enoyl-[acyl-carrier protein]. Reaction R04428.
4) But-2-enoyl-[acyl-carrier protein] <=> Butyryl-[acp]. Butyryl-[acp] + NAD+ <=> But-2-enoyl-[acyl-carrier protein] + NADH + H+ (R04429, EC 1.3.1.9). Catalysed by enoyl-[acyl-carrier protein] reductase I: fabI (ACFFDA_22450). Alternatively: Butyryl-[acp] + NADP+ <=> But-2-enoyl-[acyl-carrier protein] + NADPH + H+ (R04430, EC 1.3.1.10). Catalysed by enoyl-[acyl-carrier protein] reductase I: fabI.
5) Butyryl-[acp] + Malonyl-[acyl-carrier protein] <=> 3-Oxohexanoyl-[acp]. Butyryl-[acp] + Malonyl-[acyl-carrier protein] <=> 3-Oxohexanoyl-[acp] + CO2 + Acyl-carrier protein (R04952, EC 2.3.1.179). Catalysed by 3-oxoacyl-[acyl-carrier-protein] synthase II: fabF.
6) 3-Oxohexanoyl-[acp] <=> (3R)-3-Hydroxyhexanoyl-[acyl-carrier protein]. (3R)-3-Hydroxyhexanoyl-[acyl-carrier protein] + NADP+ <=> 3-Oxohexanoyl-[acp] + NADPH + H+ (R04953, EC 1.1.1.100). Catalysed by 3-oxoacyl-[acyl-carrier protein] reductase: ACFFDA_03240, ACFFDA_09310, ACFFDA_15355, ACFFDA_19705.
7) (3R)-3-Hydroxyhexanoyl-[acyl-carrier protein] <=> trans-Hex-2-enoyl-[acp]. Reaction R04954.
8) trans-Hex-2-enoyl-[acp] <=> Hexanoyl-[acp]. Hexanoyl-[acp] + NAD+ <=> trans-Hex-2-enoyl-[acp] + NADH + H+ (R04955, EC 1.3.1.9). Catalysed by enoyl-[acyl-carrier protein] reductase I: fabI. Alternatively: Hexanoyl-[acp] + NADP+ <=> trans-Hex-2-enoyl-[acp] + NADPH + H+ (R04956, EC 1.3.1.10). Catalysed by enoyl-[acyl-carrier protein] reductase I: fabI.
9) Hexanoyl-[acp] + Malonyl-[acyl-carrier protein] <=> 3-Oxooctanoyl-[acp]. Hexanoyl-[acp] + Malonyl-[acyl-carrier protein] <=> 3-Oxooctanoyl-[acp] + CO2 + Acyl-carrier protein (R04957, EC 2.3.1.179). Catalysed by 3-oxoacyl-[acyl-carrier-protein] synthase II: fabF.
10) 3-Oxooctanoyl-[acp] <=> (3R)-3-Hydroxyoctanoyl-[acyl-carrier protein]. (3R)-3-Hydroxyoctanoyl-[acyl-carrier protein] + NADP+ <=> 3-Oxooctanoyl-[acp] + NADPH + H+ (R04536, EC 1.1.1.100). Catalysed by 3-oxoacyl-[acyl-carrier protein] reductase: ACFFDA_03240, ACFFDA_09310, ACFFDA_15355, ACFFDA_19705.
11) (3R)-3-Hydroxyoctanoyl-[acyl-carrier protein] <=> trans-Oct-2-enoyl-[acp]. Reaction R04537.
12) trans-Oct-2-enoyl-[acp] <=> Octanoyl-[acp]. Octanoyl-[acp] + NAD+ <=> trans-Oct-2-enoyl-[acp] + NADH + H+ (R04958, EC 1.3.1.9). Catalysed by enoyl-[acyl-carrier protein] reductase I: fabI. Alternatively: Octanoyl-[acp] + NADP+ <=> trans-Oct-2-enoyl-[acp] + NADPH + H+ (R04959, EC 1.3.1.10). Catalysed by enoyl-[acyl-carrier protein] reductase I: fabI.
13) Octanoyl-[acp] + Malonyl-[acyl-carrier protein] <=> 3-Oxodecanoyl-[acp]. Octanoyl-[acp] + Malonyl-[acyl-carrier protein] <=> 3-Oxodecanoyl-[acp] + CO2 + Acyl-carrier protein (R04960, EC 2.3.1.179). Catalysed by 3-oxoacyl-[acyl-carrier-protein] synthase II: fabF.
14) 3-Oxodecanoyl-[acp] <=> (3R)-3-Hydroxydecanoyl-[acyl-carrier protein]. (3R)-3-Hydroxydecanoyl-[acyl-carrier protein] + NADP+ <=> 3-Oxodecanoyl-[acp] + NADPH (R04534, EC 1.1.1.100). Catalysed by 3-oxoacyl-[acyl-carrier protein] reductase: ACFFDA_03240, ACFFDA_09310, ACFFDA_15355, ACFFDA_19705.
15) (3R)-3-Hydroxydecanoyl-[acyl-carrier protein] <=> trans-Dec-2-enoyl-[acp]. Reaction R04535.
16) trans-Dec-2-enoyl-[acp] <=> Decanoyl-[acp]. Decanoyl-[acp] + NAD+ <=> trans-Dec-2-enoyl-[acp] + NADH + H+ (R04961, EC 1.3.1.9). Catalysed by enoyl-[acyl-carrier protein] reductase I: fabI. Alternatively: Decanoyl-[acp] + NADP+ <=> trans-Dec-2-enoyl-[acp] + NADPH + H+ (R04962, EC 1.3.1.10). Catalysed by enoyl-[acyl-carrier protein] reductase I: fabI.
17) Decanoyl-[acp] + Malonyl-[acyl-carrier protein] <=> 3-Oxododecanoyl-[acp]. Decanoyl-[acp] + Malonyl-[acyl-carrier protein] <=> 3-Oxododecanoyl-[acp] + CO2 + Acyl-carrier protein (R04963, EC 2.3.1.179). Catalysed by 3-oxoacyl-[acyl-carrier-protein] synthase II: fabF.
18) 3-Oxododecanoyl-[acp] <=> (3R)-3-Hydroxydodecanoyl-[acyl-carrier protein]. (3R)-3-Hydroxydodecanoyl-[acyl-carrier protein] + NADP+ <=> 3-Oxododecanoyl-[acp] + NADPH + H+ (R04964, EC 1.1.1.100). Catalysed by 3-oxoacyl-[acyl-carrier protein] reductase: ACFFDA_03240, ACFFDA_09310, ACFFDA_15355, ACFFDA_19705.
19) (3R)-3-Hydroxydodecanoyl-[acyl-carrier protein] <=> trans-Dodec-2-enoyl-[acp]. Reaction R04965.
20) trans-Dodec-2-enoyl-[acp] <=> Dodecanoyl-[acyl-carrier protein]. Dodecanoyl-[acyl-carrier protein] + NAD+ <=> trans-Dodec-2-enoyl-[acp] + NADH + H+ (R04724, EC 1.3.1.9). Catalysed by enoyl-[acyl-carrier protein] reductase I: fabI. Alternatively: Dodecanoyl-[acyl-carrier protein] + NADP+ <=> trans-Dodec-2-enoyl-[acp] + NADPH + H+ (R04725, EC 1.3.1.10). Catalysed by enoyl-[acyl-carrier protein] reductase I: fabI.
21) Dodecanoyl-[acyl-carrier protein] + Malonyl-[acyl-carrier protein] <=> 3-Oxotetradecanoyl-[acp]. Dodecanoyl-[acyl-carrier protein] + Malonyl-[acyl-carrier protein] <=> 3-Oxotetradecanoyl-[acp] + CO2 + Acyl-carrier protein (R04726, EC 2.3.1.179). Catalysed by 3-oxoacyl-[acyl-carrier-protein] synthase II: fabF.
22) 3-Oxotetradecanoyl-[acp] <=> (3R)-3-Hydroxytetradecanoyl-[acyl-carrier protein]. (3R)-3-Hydroxytetradecanoyl-[acyl-carrier protein] + NADP+ <=> 3-Oxotetradecanoyl-[acp] + NADPH + H+ (R04566, EC 1.1.1.100). Catalysed by 3-oxoacyl-[acyl-carrier protein] reductase: ACFFDA_03240, ACFFDA_09310, ACFFDA_15355, ACFFDA_19705.
23) (3R)-3-Hydroxytetradecanoyl-[acyl-carrier protein] <=> trans-Tetradec-2-enoyl-[acp]. Reaction R04568.
24) trans-Tetradec-2-enoyl-[acp] <=> Tetradecanoyl-[acp]. Tetradecanoyl-[acp] + NAD+ <=> trans-Tetradec-2-enoyl-[acp] + NADH + H+ (R04966, EC 1.3.1.9). Catalysed by enoyl-[acyl-carrier protein] reductase I: fabI. Alternatively: Tetradecanoyl-[acp] + NADP+ <=> trans-Tetradec-2-enoyl-[acp] + NADPH + H+ (R04967, EC 1.3.1.10). Catalysed by enoyl-[acyl-carrier protein] reductase I: fabI.
25) Tetradecanoyl-[acp] + Malonyl-[acyl-carrier protein] <=> 3-Oxohexadecanoyl-[acp]. Tetradecanoyl-[acp] + Malonyl-[acyl-carrier protein] <=> 3-Oxohexadecanoyl-[acp] + CO2 + Acyl-carrier protein (R04968, EC 2.3.1.179). Catalysed by 3-oxoacyl-[acyl-carrier-protein] synthase II: fabF.
26) 3-Oxohexadecanoyl-[acp] <=> (3R)-3-Hydroxypalmitoyl-[acyl-carrier protein]. (3R)-3-Hydroxypalmitoyl-[acyl-carrier protein] + NADP+ <=> 3-Oxohexadecanoyl-[acp] + NADPH + H+ (R04543, EC 1.1.1.100). Catalysed by 3-oxoacyl-[acyl-carrier protein] reductase: ACFFDA_03240, ACFFDA_09310, ACFFDA_15355, ACFFDA_19705.
27) (3R)-3-Hydroxypalmitoyl-[acyl-carrier protein] <=> trans-Hexadec-2-enoyl-[acp]. Reaction R04544.
28) trans-Hexadec-2-enoyl-[acp] <=> Hexadecanoyl-[acp]. Hexadecanoyl-[acp] + NAD+ <=> trans-Hexadec-2-enoyl-[acp] + NADH + H+ (R04969, EC 1.3.1.9). Catalysed by enoyl-[acyl-carrier protein] reductase I: fabI. Alternatively: Hexadecanoyl-[acp] + NADP+ <=> trans-Hexadec-2-enoyl-[acp] + NADPH + H+ (R04970, EC 1.3.1.10). Catalysed by enoyl-[acyl-carrier protein] reductase I: fabI.

Valine/isoleucine biosynthesis, pyruvate => valine / 2-oxobutanoate => isoleucine (module M00019, complete in this genome):
1) Pyruvate <=> (S)-2-Acetolactate. (S)-2-Acetolactate + CO2 <=> 2 Pyruvate (R00226, EC 2.2.1.6). Catalysed by acetolactate synthase I/II/III large subunit: ilvB (ACFFDA_13380); acetolactate synthase I/III small subunit: ilvN (ACFFDA_13375).
2) (S)-2-Acetolactate <=> 3-Hydroxy-3-methyl-2-oxobutanoic acid (R05071, EC 1.1.1.86). Catalysed by ketol-acid reductoisomerase: ilvC (ACFFDA_13370).
3) 3-Hydroxy-3-methyl-2-oxobutanoic acid => (R)-2,3-Dihydroxy-3-methylbutanoate. (R)-2,3-Dihydroxy-3-methylbutanoate + NADP+ <=> 3-Hydroxy-3-methyl-2-oxobutanoic acid + NADPH + H+ (R04440, EC 1.1.1.86). Catalysed by ketol-acid reductoisomerase: ilvC.
  Alternative to steps 2-3: (S)-2-Acetolactate => (R)-2,3-Dihydroxy-3-methylbutanoate. (R)-2,3-Dihydroxy-3-methylbutanoate + NADP+ <=> (S)-2-Acetolactate + NADPH + H+ (R04439, EC 1.1.1.86). Catalysed by ketol-acid reductoisomerase: ilvC.
4) (R)-2,3-Dihydroxy-3-methylbutanoate <=> 3-Methyl-2-oxobutanoic acid. (R)-2,3-Dihydroxy-3-methylbutanoate <=> 3-Methyl-2-oxobutanoic acid + H2O (R04441, EC 4.2.1.9). Catalysed by dihydroxy-acid dehydratase: ilvD (ACFFDA_29480).
5) 3-Methyl-2-oxobutanoic acid <=> L-Valine. Reaction R01214.
6) New starting compound: 2-Oxobutanoate <=> (S)-2-Aceto-2-hydroxybutanoate. Pyruvate + 2-Oxobutanoate <=> (S)-2-Aceto-2-hydroxybutanoate + CO2 (R08648, EC 2.2.1.6). Catalysed by acetolactate synthase I/II/III large subunit: ilvB; acetolactate synthase I/III small subunit: ilvN.
7) (S)-2-Aceto-2-hydroxybutanoate <=> (R)-3-Hydroxy-3-methyl-2-oxopentanoate (R05069, EC 1.1.1.86). Catalysed by ketol-acid reductoisomerase: ilvC.
8) (R)-3-Hydroxy-3-methyl-2-oxopentanoate => (R)-2,3-Dihydroxy-3-methylpentanoate. (R)-2,3-Dihydroxy-3-methylpentanoate + NADP+ <=> (R)-3-Hydroxy-3-methyl-2-oxopentanoate + NADPH + H+ (R05068, EC 1.1.1.86). Catalysed by ketol-acid reductoisomerase: ilvC.
9) (R)-2,3-Dihydroxy-3-methylpentanoate <=> (S)-3-Methyl-2-oxopentanoic acid. (R)-2,3-Dihydroxy-3-methylpentanoate <=> (S)-3-Methyl-2-oxopentanoic acid + H2O (R05070, EC 4.2.1.9). Catalysed by dihydroxy-acid dehydratase: ilvD.
10) (S)-3-Methyl-2-oxopentanoic acid <=> L-Isoleucine. Reaction R02199.

De novo purine biosynthesis, PRPP + glutamine => IMP (module M00048, complete in this genome):
1) 5-Phospho-alpha-D-ribose 1-diphosphate + L-Glutamine <=> 5-Phosphoribosylamine. 5-Phosphoribosylamine + Diphosphate + L-Glutamate <=> L-Glutamine + 5-Phospho-alpha-D-ribose 1-diphosphate + H2O (R01072, EC 2.4.2.14). Catalysed by amidophosphoribosyltransferase: purF (ACFFDA_29110).
2) 5-Phosphoribosylamine <=> 5'-Phosphoribosylglycinamide. Reaction R04144.
3) 5'-Phosphoribosylglycinamide <=> 5'-Phosphoribosyl-N-formylglycinamide. 10-Formyltetrahydrofolate + 5'-Phosphoribosylglycinamide <=> Tetrahydrofolate + 5'-Phosphoribosyl-N-formylglycinamide (R04325, EC 2.1.2.2). Catalysed by phosphoribosylglycinamide formyltransferase 1: purN (ACFFDA_15985).
4) 5'-Phosphoribosyl-N-formylglycinamide <=> 2-(Formamido)-N1-(5'-phosphoribosyl)acetamidine. ATP + 5'-Phosphoribosyl-N-formylglycinamide + L-Glutamine + H2O <=> ADP + Orthophosphate + 2-(Formamido)-N1-(5'-phosphoribosyl)acetamidine + L-Glutamate (R04463, EC 6.3.5.3). Catalysed by phosphoribosylformylglycinamidine synthase subunit PurS: purS (ACFFDA_15945); phosphoribosylformylglycinamidine synthase subunit PurQ / glutaminase: purQ (ACFFDA_15940); phosphoribosylformylglycinamidine synthase subunit PurL: purL (ACFFDA_13400).
5) 2-(Formamido)-N1-(5'-phosphoribosyl)acetamidine <=> Aminoimidazole ribotide. ATP + 2-(Formamido)-N1-(5'-phosphoribosyl)acetamidine <=> ADP + Orthophosphate + Aminoimidazole ribotide (R04208, EC 6.3.3.1). Catalysed by phosphoribosylformylglycinamidine cyclo-ligase: purM (ACFFDA_15980).
6) Aminoimidazole ribotide <=> 5-Carboxyamino-1-(5-phospho-D-ribosyl)imidazole. Reaction R07404.
7) 5-Carboxyamino-1-(5-phospho-D-ribosyl)imidazole <=> 1-(5-Phospho-D-ribosyl)-5-amino-4-imidazolecarboxylate. Reaction R07405.
8) 1-(5-Phospho-D-ribosyl)-5-amino-4-imidazolecarboxylate <=> 1-(5'-Phosphoribosyl)-5-amino-4-(N-succinocarboxamide)-imidazole. ATP + 1-(5-Phospho-D-ribosyl)-5-amino-4-imidazolecarboxylate + L-Aspartate <=> ADP + Orthophosphate + 1-(5'-Phosphoribosyl)-5-amino-4-(N-succinocarboxamide)-imidazole (R04591, EC 6.3.2.6). Catalysed by phosphoribosylaminoimidazole-succinocarboxamide synthase: purC (ACFFDA_12775).
9) 1-(5'-Phosphoribosyl)-5-amino-4-(N-succinocarboxamide)-imidazole <=> 1-(5'-Phosphoribosyl)-5-amino-4-imidazolecarboxamide. 1-(5'-Phosphoribosyl)-5-amino-4-(N-succinocarboxamide)-imidazole <=> Fumarate + 1-(5'-Phosphoribosyl)-5-amino-4-imidazolecarboxamide (R04559, EC 4.3.2.2). Catalysed by adenylosuccinate lyase: purB (ACFFDA_17170).
10) 1-(5'-Phosphoribosyl)-5-amino-4-imidazolecarboxamide <=> 1-(5'-Phosphoribosyl)-5-formamido-4-imidazolecarboxamide. 10-Formyltetrahydrofolate + 1-(5'-Phosphoribosyl)-5-amino-4-imidazolecarboxamide <=> Tetrahydrofolate + 1-(5'-Phosphoribosyl)-5-formamido-4-imidazolecarboxamide (R04560, EC 2.1.2.3). Catalysed by phosphoribosylaminoimidazolecarboxamide formyltransferase / IMP cyclohydrolase: purH (ACFFDA_23525).
11) 1-(5'-Phosphoribosyl)-5-formamido-4-imidazolecarboxamide <=> IMP. IMP + H2O <=> 1-(5'-Phosphoribosyl)-5-formamido-4-imidazolecarboxamide (R01127, EC 3.5.4.10). Catalysed by phosphoribosylaminoimidazolecarboxamide formyltransferase / IMP cyclohydrolase: purH.

Cobalamin biosynthesis, cobyrinate a,c-diamide => cobalamin (module M00122, complete in this genome):
1) Cob(II)yrinate a,c diamide <=> Adenosyl cobyrinate a,c diamide. 2 ATP + 2 Cob(II)yrinate a,c diamide + [Reduced NADPH---hemoprotein reductase] <=> 2 Triphosphate + 2 Adenosyl cobyrinate a,c diamide + [Oxidized NADPH---hemoprotein reductase] (R12184, EC 2.5.1.17). Catalysed by cob(I)alamin adenosyltransferase: cobO (ACFFDA_04395).
2) Adenosyl cobyrinate a,c diamide <=> Adenosyl cobyrinate hexaamide. Reaction R05225.
3) Adenosyl cobyrinate hexaamide <=> Adenosyl cobinamide. ATP + Adenosyl cobyrinate hexaamide + (R)-1-Aminopropan-2-ol <=> ADP + Orthophosphate + Adenosyl cobinamide (R07302, EC 6.3.1.10). Catalysed by cobalamin biosynthesis protein CobC: cobD (ACFFDA_22875).
4) Adenosyl cobinamide <=> Adenosyl cobinamide phosphate. Adenosyl cobinamide + ATP <=> Adenosyl cobinamide phosphate + ADP (R05221, EC 2.7.1.156). Catalysed by adenosylcobinamide kinase / adenosylcobinamide-phosphate guanylyltransferase: cobU (ACFFDA_22860). Alternatively: Adenosyl cobinamide + GTP <=> Adenosyl cobinamide phosphate + GDP (R06558, EC 2.7.1.156). Catalysed by adenosylcobinamide kinase / adenosylcobinamide-phosphate guanylyltransferase: cobU.
  Alternative to steps 3-4: Adenosyl cobyrinate hexaamide <=> Adenosyl cobinamide phosphate. Adenosyl cobyrinate hexaamide + D-1-Aminopropan-2-ol O-phosphate + ATP <=> Adenosyl cobinamide phosphate + ADP + Orthophosphate (R06529, EC 6.3.1.10). Catalysed by cobalamin biosynthesis protein CobC: cobD.
5) Adenosyl cobinamide phosphate <=> Adenosine-GDP-cobinamide. Adenosyl cobinamide phosphate + GTP <=> Adenosine-GDP-cobinamide + Diphosphate (R05222, EC 2.7.7.62). Catalysed by adenosylcobinamide kinase / adenosylcobinamide-phosphate guanylyltransferase: cobU.
6) New starting compound: Dimethylbenzimidazole <=> N1-(5-Phospho-alpha-D-ribosyl)-5,6-dimethylbenzimidazole. Nicotinate D-ribonucleotide + Dimethylbenzimidazole <=> Nicotinate + N1-(5-Phospho-alpha-D-ribosyl)-5,6-dimethylbenzimidazole + H+ (R04148, EC 2.4.2.21). Catalysed by nicotinate-nucleotide--dimethylbenzimidazole phosphoribosyltransferase: cobT (ACFFDA_22890).
7) N1-(5-Phospho-alpha-D-ribosyl)-5,6-dimethylbenzimidazole <=> alpha-Ribazole. N1-(5-Phospho-alpha-D-ribosyl)-5,6-dimethylbenzimidazole + H2O <=> alpha-Ribazole + Orthophosphate (R04594, EC 3.1.3.73). Catalysed by alpha-ribazole phosphatase: ACFFDA_22885.
8) Adenosine-GDP-cobinamide + alpha-Ribazole <=> Cobamide coenzyme. Reaction R05223.

Lysine biosynthesis, succinyl-DAP pathway, aspartate => lysine (module M00016, complete in this genome):
1) L-Aspartate <=> 4-Phospho-L-aspartate. Reaction R00480.
2) 4-Phospho-L-aspartate <=> L-Aspartate 4-semialdehyde. Reaction R02291.
3) L-Aspartate 4-semialdehyde <=> (2S,4S)-4-Hydroxy-2,3,4,5-tetrahydrodipicolinate. L-Aspartate 4-semialdehyde + Pyruvate <=> (2S,4S)-4-Hydroxy-2,3,4,5-tetrahydrodipicolinate + H2O (R10147, EC 4.3.3.7). Catalysed by 4-hydroxy-tetrahydrodipicolinate synthase: dapA (ACFFDA_28965).
4) (2S,4S)-4-Hydroxy-2,3,4,5-tetrahydrodipicolinate <=> 2,3,4,5-Tetrahydrodipicolinate. 2,3,4,5-Tetrahydrodipicolinate + NAD+ + H2O <=> (2S,4S)-4-Hydroxy-2,3,4,5-tetrahydrodipicolinate + NADH + H+ (R04198, EC 1.17.1.8). Catalysed by 4-hydroxy-tetrahydrodipicolinate reductase: dapB (ACFFDA_26375). Alternatively: 2,3,4,5-Tetrahydrodipicolinate + NADP+ + H2O <=> (2S,4S)-4-Hydroxy-2,3,4,5-tetrahydrodipicolinate + NADPH + H+ (R04199, EC 1.17.1.8). Catalysed by 4-hydroxy-tetrahydrodipicolinate reductase: dapB.
5) 2,3,4,5-Tetrahydrodipicolinate <=> N-Succinyl-2-L-amino-6-oxoheptanedioate. Succinyl-CoA + 2,3,4,5-Tetrahydrodipicolinate + H2O <=> CoA + N-Succinyl-2-L-amino-6-oxoheptanedioate (R04365, EC 2.3.1.117). Catalysed by 2,3,4,5-tetrahydropyridine-2,6-dicarboxylate N-succinyltransferase: dapD (ACFFDA_25535).
6) N-Succinyl-2-L-amino-6-oxoheptanedioate <=> N-Succinyl-LL-2,6-diaminoheptanedioate. Reaction R04475.
7) N-Succinyl-LL-2,6-diaminoheptanedioate <=> LL-2,6-Diaminoheptanedioate. N-Succinyl-LL-2,6-diaminoheptanedioate + H2O <=> Succinate + LL-2,6-Diaminoheptanedioate (R02734, EC 3.5.1.18). Catalysed by succinyl-diaminopimelate desuccinylase: dapE (ACFFDA_26395).
8) LL-2,6-Diaminoheptanedioate <=> meso-2,6-Diaminoheptanedioate (R02735, EC 5.1.1.7). Catalysed by diaminopimelate epimerase: dapF (ACFFDA_16850).
9) meso-2,6-Diaminoheptanedioate <=> L-Lysine. meso-2,6-Diaminoheptanedioate <=> L-Lysine + CO2 (R00451, EC 4.1.1.20). Catalysed by diaminopimelate decarboxylase: lysA (ACFFDA_24245).

Histidine biosynthesis, PRPP => histidine (module M00026, complete in this genome):
1) 5-Phospho-alpha-D-ribose 1-diphosphate <=> 1-(5-Phospho-D-ribosyl)-ATP. 1-(5-Phospho-D-ribosyl)-ATP + Diphosphate <=> ATP + 5-Phospho-alpha-D-ribose 1-diphosphate (R01071, EC 2.4.2.17). Catalysed by ATP phosphoribosyltransferase: hisG (ACFFDA_14650).
2) 1-(5-Phospho-D-ribosyl)-ATP <=> Phosphoribosyl-AMP. Reaction R04035.
3) Phosphoribosyl-AMP <=> 5-(5-Phospho-D-ribosylaminoformimino)-1-(5-phosphoribosyl)-imidazole-4-carboxamide. Phosphoribosyl-AMP + H2O <=> 5-(5-Phospho-D-ribosylaminoformimino)-1-(5-phosphoribosyl)-imidazole-4-carboxamide (R04037, EC 3.5.4.19). Catalysed by phosphoribosyl-AMP cyclohydrolase: hisI (ACFFDA_13750).
4) 5-(5-Phospho-D-ribosylaminoformimino)-1-(5-phosphoribosyl)-imidazole-4-carboxamide <=> N-(5'-Phospho-D-1'-ribulosylformimino)-5-amino-1-(5''-phospho-D-ribosyl)-4-imidazolecarboxamide. Reaction R04640.
5) N-(5'-Phospho-D-1'-ribulosylformimino)-5-amino-1-(5''-phospho-D-ribosyl)-4-imidazolecarboxamide <=> D-erythro-1-(Imidazol-4-yl)glycerol 3-phosphate. N-(5'-Phospho-D-1'-ribulosylformimino)-5-amino-1-(5''-phospho-D-ribosyl)-4-imidazolecarboxamide + L-Glutamine <=> D-erythro-1-(Imidazol-4-yl)glycerol 3-phosphate + 1-(5'-Phosphoribosyl)-5-amino-4-imidazolecarboxamide + L-Glutamate (R04558, EC 4.3.2.10). Catalysed by imidazole glycerol-phosphate synthase subunit HisF: hisF (ACFFDA_25580); imidazole glycerol-phosphate synthase subunit HisH: hisH (ACFFDA_25565).
6) D-erythro-1-(Imidazol-4-yl)glycerol 3-phosphate <=> 3-(Imidazol-4-yl)-2-oxopropyl phosphate. Reaction R03457.
7) 3-(Imidazol-4-yl)-2-oxopropyl phosphate <=> L-Histidinol phosphate. Reaction R03243.
8) L-Histidinol phosphate <=> L-Histidinol. L-Histidinol phosphate + H2O <=> L-Histidinol + Orthophosphate (R03013, EC 3.1.3.15). Catalysed by histidinol-phosphatase: hisN (ACFFDA_20950).
9) L-Histidinol <=> L-Histidinal. L-Histidinol + NAD+ <=> L-Histidinal + NADH + H+ (R03012, EC 1.1.1.23). Catalysed by histidinol dehydrogenase: hisD (ACFFDA_14655).
10) L-Histidinal <=> L-Histidine. L-Histidinal + H2O + NAD+ <=> L-Histidine + NADH + H+ (R01163, EC 1.1.1.23). Catalysed by histidinol dehydrogenase: hisD.

Glycolysis (Embden-Meyerhof pathway), glucose => pyruvate (module M00001, complete in this genome):
1) alpha-D-Glucose <=> alpha-D-Glucose 6-phosphate. Reaction R01786 or R02189 or R09085.
2) alpha-D-Glucose 6-phosphate <=> D-Fructose 6-phosphate (R13199, EC 5.3.1.9). Catalysed by glucose-6-phosphate isomerase: pgi (ACFFDA_29615).
3) D-Fructose 6-phosphate <=> D-Fructose 1,6-bisphosphate. Reaction R00756 or R05805.
4) D-Fructose 1,6-bisphosphate <=> Glycerone phosphate + D-Glyceraldehyde 3-phosphate. Reaction R01068.
5) Glycerone phosphate <=> D-Glyceraldehyde 3-phosphate. D-Glyceraldehyde 3-phosphate <=> Glycerone phosphate (R01015, EC 5.3.1.1). Catalysed by triosephosphate isomerase (TIM): tpiA (ACFFDA_14295).
6) D-Glyceraldehyde 3-phosphate <=> 3-Phospho-D-glyceroyl phosphate. D-Glyceraldehyde 3-phosphate + Orthophosphate + NAD+ <=> 3-Phospho-D-glyceroyl phosphate + NADH + H+ (R01061, EC 1.2.1.12). Catalysed by glyceraldehyde 3-phosphate dehydrogenase (phosphorylating): gap (ACFFDA_15460).
7) 3-Phospho-D-glyceroyl phosphate <=> 3-Phospho-D-glycerate. Reaction R01512.
8) 3-Phospho-D-glycerate <=> 2-Phospho-D-glycerate. 2-Phospho-D-glycerate <=> 3-Phospho-D-glycerate (R01518, EC 5.4.2.11). Catalysed by 2,3-bisphosphoglycerate-dependent phosphoglycerate mutase: gpmA (ACFFDA_22230).
9) 2-Phospho-D-glycerate <=> Phosphoenolpyruvate. 2-Phospho-D-glycerate <=> Phosphoenolpyruvate + H2O (R00658, EC 4.2.1.11). Catalysed by enolase 1/2/3: eno (ACFFDA_13565).
10) Phosphoenolpyruvate <=> Pyruvate. ATP + Pyruvate <=> ADP + Phosphoenolpyruvate (R00200, EC 2.7.1.40). Catalysed by pyruvate kinase: pyk (ACFFDA_24040).

Pimeloyl-ACP biosynthesis, BioC-BioH pathway, malonyl-ACP => pimeloyl-ACP (module M00572, complete in this genome):
1) Malonyl-[acyl-carrier protein] <=> Malonyl-[acp] methyl ester. Reaction R09543.
2) Malonyl-[acp] methyl ester <=> 3-Ketoglutaryl-[acp] methyl ester. Malonyl-[acp] methyl ester + Malonyl-[acyl-carrier protein] <=> 3-Ketoglutaryl-[acp] methyl ester + CO2 + Acyl-carrier protein (R10115, EC 2.3.1.179). Catalysed by 3-oxoacyl-[acyl-carrier-protein] synthase II: fabF.
3) 3-Ketoglutaryl-[acp] methyl ester <=> 3-Hydroxyglutaryl-[acp] methyl ester. 3-Ketoglutaryl-[acp] methyl ester + NADPH + H+ <=> 3-Hydroxyglutaryl-[acp] methyl ester + NADP+ (R10116, EC 1.1.1.100). Catalysed by 3-oxoacyl-[acyl-carrier protein] reductase: ACFFDA_03240, ACFFDA_09310, ACFFDA_15355, ACFFDA_19705.
4) 3-Hydroxyglutaryl-[acp] methyl ester <=> Enoylglutaryl-[acp] methyl ester. Reaction R10117.
5) Enoylglutaryl-[acp] methyl ester <=> Glutaryl-[acp] methyl ester. Enoylglutaryl-[acp] methyl ester + NADPH + H+ <=> Glutaryl-[acp] methyl ester + NADP+ (R10118, EC 1.3.1.10). Catalysed by enoyl-[acyl-carrier protein] reductase I: fabI.
6) Glutaryl-[acp] methyl ester <=> 3-Ketopimeloyl-[acp] methyl ester. Glutaryl-[acp] methyl ester + Malonyl-[acyl-carrier protein] <=> 3-Ketopimeloyl-[acp] methyl ester + CO2 + Acyl-carrier protein (R10119, EC 2.3.1.179). Catalysed by 3-oxoacyl-[acyl-carrier-protein] synthase II: fabF.
7) 3-Ketopimeloyl-[acp] methyl ester <=> 3-Hydroxypimeloyl-[acp] methyl ester. 3-Ketopimeloyl-[acp] methyl ester + NADPH + H+ <=> 3-Hydroxypimeloyl-[acp] methyl ester + NADP+ (R10120, EC 1.1.1.100). Catalysed by 3-oxoacyl-[acyl-carrier protein] reductase: ACFFDA_03240, ACFFDA_09310, ACFFDA_15355, ACFFDA_19705.
8) 3-Hydroxypimeloyl-[acp] methyl ester <=> Enoylpimeloyl-[acp] methyl ester. Reaction R10121.
9) Enoylpimeloyl-[acp] methyl ester <=> Pimeloyl-[acyl-carrier protein] methyl ester. Enoylpimeloyl-[acp] methyl ester + NADPH + H+ <=> Pimeloyl-[acyl-carrier protein] methyl ester + NADP+ (R10122, EC 1.3.1.10). Catalysed by enoyl-[acyl-carrier protein] reductase I: fabI.
10) Pimeloyl-[acyl-carrier protein] methyl ester <=> Pimeloyl-[acyl-carrier protein]. Reaction R09725.

Shikimate pathway, phosphoenolpyruvate + erythrose-4P => chorismate (module M00022, complete in this genome):
1) Phosphoenolpyruvate + D-Erythrose 4-phosphate <=> 2-Dehydro-3-deoxy-D-arabino-heptonate 7-phosphate. Phosphoenolpyruvate + D-Erythrose 4-phosphate + H2O <=> 2-Dehydro-3-deoxy-D-arabino-heptonate 7-phosphate + Orthophosphate (R01826, EC 2.5.1.54). Catalysed by 3-deoxy-7-phosphoheptulonate synthase: ACFFDA_28750.
2) 2-Dehydro-3-deoxy-D-arabino-heptonate 7-phosphate <=> 3-Dehydroquinate. 2-Dehydro-3-deoxy-D-arabino-heptonate 7-phosphate <=> 3-Dehydroquinate + Orthophosphate (R03083, EC 4.2.3.4). Catalysed by 3-dehydroquinate synthase: aroB (ACFFDA_15930).
3) 3-Dehydroquinate <=> 3-Dehydroshikimate. 3-Dehydroquinate <=> 3-Dehydroshikimate + H2O (R03084, EC 4.2.1.10). Catalysed by 3-dehydroquinate dehydratase I: aroD (ACFFDA_07525); 3-dehydroquinate dehydratase II: aroQ (ACFFDA_16080).
4) 3-Dehydroshikimate <=> Shikimate. Reaction R02413.
5) Shikimate <=> Shikimate 3-phosphate. Reaction R02412.
6) Shikimate 3-phosphate <=> 5-O-(1-Carboxyvinyl)-3-phosphoshikimate. Phosphoenolpyruvate + Shikimate 3-phosphate <=> Orthophosphate + 5-O-(1-Carboxyvinyl)-3-phosphoshikimate (R03460, EC 2.5.1.19). Catalysed by 3-phosphoshikimate 1-carboxyvinyltransferase: aroA (ACFFDA_17075).
7) 5-O-(1-Carboxyvinyl)-3-phosphoshikimate <=> Chorismate. 5-O-(1-Carboxyvinyl)-3-phosphoshikimate <=> Chorismate + Orthophosphate (R01714, EC 4.2.3.5). Catalysed by chorismate synthase: aroC (ACFFDA_25200).

Trehalose biosynthesis, D-glucose-1P => trehalose (module M00565, complete in this genome):
1) D-Glucose 1-phosphate <=> ADP-glucose. ATP + D-Glucose 1-phosphate <=> Diphosphate + ADP-glucose (R00948, EC 2.7.7.27). Catalysed by glucose-1-phosphate adenylyltransferase: glgC (ACFFDA_18120).
2) ADP-glucose <=> Amylose. ADP-glucose + Amylose <=> ADP + Amylose (R02421, EC 2.4.1.21). Catalysed by starch synthase: glgA (ACFFDA_18115).
3) Amylose <=> Starch. Reaction R02110.
4) Starch <=> Maltodextrin. Starch + n H2O <=> (n+1) Maltodextrin (R11261, EC 3.2.1.68). Catalysed by isoamylase: glgX (ACFFDA_06685).
5) Maltodextrin <=> 1-alpha-D-[(1->4)-alpha-D-Glucosyl](n-1)-alpha-D-glucopyranoside (R01824, EC 5.4.99.15). Catalysed by (1->4)-alpha-D-glucan 1-alpha-D-glucosylmutase: treY (ACFFDA_06675).
6) 1-alpha-D-[(1->4)-alpha-D-Glucosyl](n-1)-alpha-D-glucopyranoside <=> alpha,alpha-Trehalose. 1-alpha-D-[(1->4)-alpha-D-Glucosyl](n-1)-alpha-D-glucopyranoside + H2O <=> alpha,alpha-Trehalose + Maltodextrin (R11256, EC 3.2.1.141). Catalysed by maltooligosyltrehalose trehalohydrolase: treZ (ACFFDA_06680).

Citrate cycle, second carbon oxidation, 2-oxoglutarate => oxaloacetate (module M00011, complete in this genome):
1) 2-Oxoglutarate + Enzyme N6-(lipoyl)lysine => [Dihydrolipoyllysine-residue succinyltransferase] S-succinyldihydrolipoyllysine. Reaction R00621 then R03316 or R01700.
2) [Dihydrolipoyllysine-residue succinyltransferase] S-succinyldihydrolipoyllysine => Succinyl-CoA + Enzyme N6-(dihydrolipoyl)lysine. Succinyl-CoA + Enzyme N6-(dihydrolipoyl)lysine <=> CoA + [Dihydrolipoyllysine-residue succinyltransferase] S-succinyldihydrolipoyllysine (R02570, EC 2.3.1.61). Catalysed by 2-oxoglutarate dehydrogenase E2 component (dihydrolipoamide succinyltransferase): odhB (ACFFDA_18480).
3) Enzyme N6-(dihydrolipoyl)lysine <=> Enzyme N6-(lipoyl)lysine. Reaction R07618.
4) Succinyl-CoA <=> Succinate. ATP + Succinate + CoA <=> ADP + Orthophosphate + Succinyl-CoA (R00405, EC 6.2.1.5). Catalysed by succinyl-CoA synthetase alpha subunit: sucD (ACFFDA_05530), sucD (ACFFDA_18470); succinyl-CoA synthetase beta subunit: sucC (ACFFDA_05525), sucC (ACFFDA_22165).
5) Succinate <=> Fumarate. Quinone + Succinate <=> Hydroquinone + Fumarate (R02164, EC 1.3.5.1). Catalysed by succinate dehydrogenase flavoprotein subunit: sdhA (ACFFDA_29075); succinate dehydrogenase membrane anchor subunit: sdhD (ACFFDA_29070).
6) Fumarate <=> (S)-Malate. (S)-Malate <=> Fumarate + H2O (R01082, EC 4.2.1.2). Catalysed by fumarate hydratase, class II: fumC (ACFFDA_27545).
7) (S)-Malate <=> Oxaloacetate. (S)-Malate + NAD+ <=> Oxaloacetate + NADH + H+ (R00342, EC 1.1.1.37). Catalysed by malate dehydrogenase: mdh (ACFFDA_18460).

Pentose phosphate pathway, non-oxidative phase, fructose-6P => ribose-5P (module M00007, complete in this genome):
1) D-Fructose 6-phosphate + D-Glyceraldehyde 3-phosphate <=> D-Erythrose 4-phosphate + D-Xylulose 5-phosphate (R01067, EC 2.2.1.1). Catalysed by transketolase: tkt (ACFFDA_15465).
2) D-Erythrose 4-phosphate + D-Fructose 6-phosphate <=> Sedoheptulose 7-phosphate + D-Glyceraldehyde 3-phosphate. Sedoheptulose 7-phosphate + D-Glyceraldehyde 3-phosphate <=> D-Erythrose 4-phosphate + D-Fructose 6-phosphate (R08575, EC 2.2.1.2). Catalysed by transaldolase: fsa (ACFFDA_15075).
3) Sedoheptulose 7-phosphate + D-Glyceraldehyde 3-phosphate <=> D-Ribose 5-phosphate + D-Xylulose 5-phosphate (R01641, EC 2.2.1.1). Catalysed by transketolase: tkt.
4) D-Xylulose 5-phosphate <=> D-Ribulose 5-phosphate. Reaction R01529.
5) D-Ribulose 5-phosphate <=> D-Ribose 5-phosphate. D-Ribose 5-phosphate <=> D-Ribulose 5-phosphate (R01056, EC 5.3.1.6). Catalysed by ribose 5-phosphate isomerase B: rpiB (ACFFDA_13490).

Entner-Doudoroff pathway, glucose-6P => glyceraldehyde-3P + pyruvate (module M00008, complete in this genome):
1) beta-D-Glucose 6-phosphate <=> D-Glucono-1,5-lactone 6-phosphate. beta-D-Glucose 6-phosphate + NADP+ <=> D-Glucono-1,5-lactone 6-phosphate + NADPH + H+ (R02736, EC 1.1.1.363, 1.1.1.49). Catalysed by glucose-6-phosphate 1-dehydrogenase: zwf (ACFFDA_26605).
2) D-Glucono-1,5-lactone 6-phosphate <=> 6-Phospho-D-gluconate. D-Glucono-1,5-lactone 6-phosphate + H2O <=> 6-Phospho-D-gluconate (R02035, EC 3.1.1.31). Catalysed by 6-phosphogluconolactonase: ACFFDA_19470.
3) 6-Phospho-D-gluconate <=> 2-Dehydro-3-deoxy-6-phospho-D-gluconate. 6-Phospho-D-gluconate <=> 2-Dehydro-3-deoxy-6-phospho-D-gluconate + H2O (R02036, EC 4.2.1.12). Catalysed by phosphogluconate dehydratase: edd (ACFFDA_26600).
4) 2-Dehydro-3-deoxy-6-phospho-D-gluconate <=> D-Glyceraldehyde 3-phosphate + Pyruvate (R05605, EC 4.1.2.14). Catalysed by 2-dehydro-3-deoxyphosphogluconate aldolase / (4S)-4-hydroxy-2-oxoglutarate aldolase: eda (ACFFDA_26590).

Leucine biosynthesis, 2-oxoisovalerate => 2-oxoisocaproate (module M00432, complete in this genome):
1) 3-Methyl-2-oxobutanoic acid + Acetyl-CoA <=> alpha-Isopropylmalate. alpha-Isopropylmalate + CoA <=> Acetyl-CoA + 3-Methyl-2-oxobutanoic acid + H2O (R01213, EC 2.3.3.13). Catalysed by 2-isopropylmalate synthase: leuA (ACFFDA_15140).
2) alpha-Isopropylmalate => (2R,3S)-3-Isopropylmalate. alpha-Isopropylmalate <=> 2-Isopropylmaleate + H2O (R03968, EC 4.2.1.33). Catalysed by 3-isopropylmalate/(R)-2-methylmalate dehydratase small subunit: leuD (ACFFDA_18865), leuD (ACFFDA_24880), leuD (ACFFDA_28285). Then: (2R,3S)-3-Isopropylmalate <=> 2-Isopropylmaleate + H2O (R04001, EC 4.2.1.33). Catalysed by 3-isopropylmalate/(R)-2-methylmalate dehydratase small subunit: leuD.
3) (2R,3S)-3-Isopropylmalate <=> 4-Methyl-2-oxopentanoate. (2R,3S)-3-Isopropylmalate + NAD+ <=> (2S)-2-Isopropyl-3-oxosuccinate + NADH + H+ (R04426, EC 1.1.1.85). Catalysed by 3-isopropylmalate dehydrogenase: leuB (ACFFDA_28885). Then: 4-Methyl-2-oxopentanoate + CO2 <=> (2S)-2-Isopropyl-3-oxosuccinate (R01652). Non-enzymatic.

Lipoic acid biosynthesis, plants and bacteria, octanoyl-ACP => dihydrolipoyl-E2/H (module M00881, complete in this genome):
1) Octanoyl-[acp] <=> [Lipoyl-carrier protein E2]-N6-octanoyl-L-lysine. Octanoyl-[acp] + Lipoyl-carrier protein E2 <=> [Lipoyl-carrier protein E2]-N6-octanoyl-L-lysine + Acyl-carrier protein (R12427, EC 2.3.1.181). Catalysed by lipoyl(octanoyl) transferase: lipB (ACFFDA_19425).
2) [Lipoyl-carrier protein E2]-N6-octanoyl-L-lysine <=> Enzyme N6-(dihydrolipoyl)lysine. [Lipoyl-carrier protein E2]-N6-octanoyl-L-lysine + [Fe-S] cluster scaffold protein carrying a [4Fe-4S]2+ cluster + 2 S-Adenosyl-L-methionine + 2 Reduced [2Fe-2S] ferredoxin + 8 H+ <=> Enzyme N6-(dihydrolipoyl)lysine + [Fe-S] cluster scaffold protein + 2 Hydrogen sulfide + 4 Fe2+ + 2 L-Methionine + 2 5'-Deoxyadenosine + 2 Oxidized [2Fe-2S] ferredoxin (R12423, EC 2.8.1.8). Catalysed by lipoyl synthase: lipA (ACFFDA_14110).
3) From the substrate of step 1: Octanoyl-[acp] <=> [Glycine cleavage system H]-N6-octanoyl-L-lysine. Octanoyl-[acp] + Glycine cleavage system H <=> [Glycine cleavage system H]-N6-octanoyl-L-lysine + Acyl-carrier protein (R12428, EC 2.3.1.181). Catalysed by lipoyl(octanoyl) transferase: lipB.
